# Cardiolipin Biosynthesis CL(13:0/13:0/i-13:0/14:0) (SMP0303322)

Organism: Mus musculus
Category: Metabolite Pathway / Metabolic

## Description
Cardiolipin (CL) is an important component of the inner mitochondrial membrane where it constitutes about 20% of the total lipid composition. It is essential for the optimal function of numerous enzymes that are involved in mitochondrial energy metabolism (Wikipedia). Cardiolipin biosynthesis occurs mainly in the mitochondria, but there also exists an alternative synthesis route for CDP-diacylglycerol that takes place in the endoplasmic reticulum. This second route may supplement this pathway. All membrane-localized enzymes are coloured dark green in the image. First, dihydroxyacetone phosphate (or glycerone phosphate) from glycolysis is used by the cytosolic enzyme glycerol-3-phosphate dehydrogenase [NAD(+)] to synthesize sn-glycerol 3-phosphate. Second, the mitochondrial outer membrane enzyme glycerol-3-phosphate acyltransferase esterifies an acyl-group to the sn-1 position of sn-glycerol 3-phosphate to form 1-acyl-sn-glycerol 3-phosphate (lysophosphatidic acid or LPA). Third, the enzyme 1-acyl-sn-glycerol-3-phosphate acyltransferase converts LPA into phosphatidic acid (PA or 1,2-diacyl-sn-glycerol 3-phosphate) by esterifying an acyl-group to the sn-2 position of the glycerol backbone. PA is then transferred to the inner mitochondrial membrane to continue cardiolipin synthesis. Fourth, magnesium-dependent phosphatidate cytidylyltransferase catalyzes the conversion of PA into CDP-diacylglycerol. Fifth, CDP-diacylglycerol--glycerol-3-phosphate 3-phosphatidyltransferase synthesizes phosphatidylglycerophosphate (PGP). Sixth, phosphatidylglycerophosphatase and protein-tyrosine phosphatase dephosphorylates PGP to form phosphatidylglycerol (PG). Last, cardiolipin synthase catalyzes the synthesis of cardiolipin by transferring a phosphatidyl group from a second CDP-diacylglycerol to PG. It requires a divalent metal cation cofactor.

## Reactions among these elements
1. Dihydroxyacetone phosphate + NADH => Glycerol 3-phosphate + NAD; enzyme: Glycerol-3-phosphate dehydrogenase [NAD(+)], cytoplasmic (Gpd1)

## Proteins
Glycerol-3-phosphate dehydrogenase [NAD(+)], cytoplasmic (Gpd1, P13707); Glycerol-3-phosphate dehydrogenase [NAD(+)], cytoplasmic (Gpd1, Q5DTS5); 1-Acyl-sn-glycerol-3-phosphate acyltransferase epsilon (Agpat5, Q9D1E8); 1-acyl-sn-glycerol-3-phosphate acyltransferase epsilon (Agpat5, Q8CGN6); Phosphatidate cytidylyltransferase 2 (Cds2, Q99L43); Phosphatidate cytidylyltransferase 2 (Cds2, Q6NSU1); CDP-diacylglycerol--glycerol-3-phosphate 3-phosphatidyltransferase, mitochondrial (Pgs1, Q8BHF7); CDP-diacylglycerol--glycerol-3-phosphate 3-phosphatidyltransferase, mitochondrial (Pgs1, Q8R4R7); Phosphatidylglycerophosphatase and protein-tyrosine phosphatase 1 (Ptpmt1, Q66GT5); Phosphatidylglycerophosphatase and protein-tyrosine phosphatase 1 (Ptpmt1, Q9D622); Glycerol-3-phosphate acyltransferase; Cardiolipin synthase

## Genes in the diagram
Gpam, Crls1

## Metabolites
Coenzyme A; Cytidine monophosphate; Cytidine triphosphate; Dihydroxyacetone phosphate; Glycerol 3-phosphate; Hydrogen Ion; NAD; NADH; PG(16:0/16:0); Phosphate; Pyrophosphate; Tridecanoyl-CoA; Water

## References
PMID 3027100, PMID 3755721, PMID 3015943, PMID 1721057, PMID 16682971, PMID 16141072